A KEGG organism pathway
Organism: Salmonella enterica subsp. enterica serovar Bovismorbificans (Prokaryotes > Bacteria > Enterobacteria > Salmonella)
Genes are placed on KEGG's reference pathway by orthology. The organism may not use every step.

## Genes
  BN855_18760: hypothetical protein [K01897; EC 6.2.1.3]
  BN855_42320: hypothetical protein [K03426; EC 3.6.1.22]
  BN855_12640: isocitrate dehydrogenase [K00031; EC 1.1.1.42]
  BN855_13550: catalase hpII [K03781; EC 1.11.1.6]
  sodC2 (BN855_14770): copper-zinc superoxide dismutase [K04565; EC 1.15.1.1]
  sodC (BN855_9960): copper/zinc superoxide dismutase [K04565; EC 1.15.1.1]
  sodB (BN855_14680): superoxide dismutase [K04564; EC 1.15.1.1]
  BN855_41290: hypothetical protein [K04564; EC 1.15.1.1]

This pathway is Peroxisome - Salmonella enterica subsp. enterica serovar Bovismorbificans.
KEGG pathway senb04146
Class: Cellular Processes > Transport and catabolism
